Path2Models BMID000000141912: Cysteine and methionine metabolism
Organism: Chlorobaculum parvum (strain NCIB 8327)
28 reactions and 29 genes.
The model assigns no subsystems; reactions are grouped by the KEGG pathway of their KEGG reaction, so a group may be only a fragment of its pathway. Arrows are two-way because the pipeline did not curate directions.

- H2O + L-cystathionine dizwitterion <=> homocysteine zwitterion + L-serine in the intracellular. L-serine hydro-lyase (adding homocysteine; L-cystathionine-forming) (EC 4.2.1.22), encoded by Cpar_0287 or MetaCyc_GH95_692_MONOMER. KEGG R01290.
- L-methionine zwitterion + (6S)-5,6,7,8-tetrahydrofolate <=> homocysteine zwitterion + 5-methyltetrahydrofolate(2-) in the intracellular. 5-Methyltetrahydrofolate:L-homocysteine S-methyltransferase (EC 2.1.1.13, 2.1.1.14), encoded by Cpar_0346 or MetaCyc_GH95_360_MONOMER. KEGG R00946.
- S-adenosyl-L-homocysteine + H2O <=> homocysteine zwitterion + adenosine in the intracellular. S-Adenosyl-L-homocysteine hydrolase (EC 3.3.1.1), encoded by Cpar_0688 or MetaCyc_GH95_709_MONOMER. KEGG R00192.
- O-succinyl-L-homoserinate(1-) + hydrogen sulfide <=> homocysteine zwitterion + succinate(2-) in the intracellular. O4-succinyl-L-homoserine:hydrogen sulfide S-(3-amino-3-carboxypropyl)transferase (EC 2.5.1.-, 2.5.1.48, 4.2.99.9), encoded by Cpar_0673. KEGG R01288.
- H(+) + thioredoxin + trioxidosulfanidosulfate(1-) + O-acetyl-L-homoserine zwitterion <=> homocysteine zwitterion + thioredoxin disulfide + acetate + HSO(3)(-) in the intracellular. O-acetyl-L-homoserine acetate-lyase (L-homocysteine forming) (EC 2.5.1.49), encoded by Cpar_0673 or Cpar_0621. KEGG R02026.
- acetate + L-cysteine zwitterion <=> O-acetyl-L-serine zwitterion + hydrogen sulfide in the intracellular. O3-acetyl-L-serine:hydrogen-sulfide 2-amino-2-carboxyethyltransferase (EC 2.5.1.47, 2.5.1.49, 2.5.1.65, 4.2.99.8), encoded by Cpar_0672 or MetaCyc_GH95_692_MONOMER. KEGG R00897.
- CoA + O-acetyl-L-serine zwitterion <=> acetyl-CoA(4-) + L-serine in the intracellular. acetyl-CoA:L-serine O-acetyltransferase (EC 2.3.1.30), encoded by Cpar_1356 or MetaCyc_GH95_1395_MONOMER. KEGG R00586.
- CoA + O-acetyl-L-homoserine zwitterion <=> acetyl-CoA(4-) + L-homoserine zwitterion in the intracellular. Acetyl-CoA:L-homoserine O-acetyltransferase (EC 2.3.1.31), encoded by Cpar_0622 or MetaCyc_GH95_641_MONOMER. KEGG R01776.
- H(+) + NADH(2-) + L-aspartate 4-semialdehyde <=> L-homoserine zwitterion + NAD(+) in the intracellular. L-Homoserine:NAD+ oxidoreductase (EC 1.1.1.3), encoded by Cpar_1907. KEGG R01773.
- H(+) + L-aspartate 4-semialdehyde + NADPH <=> L-homoserine zwitterion + NADP(+) in the intracellular. L-homoserine:NADP+ oxidoreductase (EC 1.1.1.3), encoded by Cpar_1907 or MetaCyc_GH95_1960_MONOMER. KEGG R01775.
- H(+) + 4-phosphonato-L-aspartic acid(2-) + NADPH <=> L-aspartate 4-semialdehyde + NADP(+) + phosphate in the intracellular. L-Aspartate-4-semialdehyde:NADP+ oxidoreductase (phosphorylating) (EC 1.2.1.11), encoded by Cpar_0283 or MetaCyc_GH95_297_MONOMER. KEGG R02291.
- H(+) + S-sulfo-L-cysteine + acetate <=> trioxidosulfanidosulfate(1-) + O-acetyl-L-serine zwitterion in the intracellular. O3-Acetyl-L-serine acetate-lyase (adding hydrogen sulfide) (EC 2.5.1.47, 2.5.1.48), encoded by MetaCyc_GH95_692_MONOMER. KEGG R03132.
- O-acetyl-L-homoserine zwitterion + hydrogen sulfide <=> homocysteine zwitterion + acetate in the intracellular. O-acetyl-L-homoserine:hydrogen sulfide S-(3-amino-3-carboxypropyl)transferase (EC 2.5.1.49, 4.2.99.10, 4.2.99.8), encoded by Cpar_0621 or Cpar_0673 or MetaCyc_GH95_640_MONOMER. KEGG R01287.
- H(+) + acetate + L-cystathionine dizwitterion <=> L-cysteine zwitterion + O-acetyl-L-homoserine zwitterion in the intracellular. O-Acetyl-L-homoserine succinate-lyase (adding cysteine) (EC 2.5.1.48, 2.5.1.49, 4.2.99.9), encoded by Cpar_0673. KEGG R03217.
- 2-oxoglutarate + L-cysteine zwitterion <=> 3-mercaptopyruvate + glutamate(1-) in the intracellular. L-cysteine:2-oxoglutarate aminotransferase (EC 2.6.1.1), encoded by Cpar_1246. KEGG R00896.
- 2-oxoglutarate + L-cysteine zwitterion <=> 3-mercaptopyruvate + L-glutamate in the intracellular. L-Cysteine:2-oxoglutarate aminotransferase (EC 2.6.1.1, 2.6.1.3), encoded by Cpar_1246. KEGG R00895.
- 2-oxoglutarate + L-cysteate(1-) <=> 3-sulfonatopyruvate(2-) + L-glutamate in the intracellular. L-cysteate:2-oxoglutarate aminotransferase (EC 2.6.1.1), encoded by Cpar_1246 or MetaCyc_GH95_983_MONOMER. KEGG R02433.
- 2-oxoglutarate + 3-sulfino-L-alanine <=> 3-sulfinyl-pyruvate + L-glutamate in the intracellular. 3-sulfino-L-alanine:2-oxoglutarate aminotransferase (EC 2.6.1.-, 2.6.1.1), encoded by Cpar_1246. KEGG R02619.
- H(+) + succinate(2-) + L-cystathionine dizwitterion <=> L-cysteine zwitterion + O-succinyl-L-homoserinate(1-) in the intracellular. O-Succinyl-L-homoserine succinate-lyase (adding cysteine) (EC 2.5.1.48, 4.2.99.9), encoded by Cpar_0673 or MetaCyc_GH95_693_MONOMER. KEGG R03260.
- H2O + L-cystathionine dizwitterion <=> NH4(+) + 2-oxobutanoate + L-cysteine zwitterion in the intracellular. L-cystathionine cysteine-lyase (deaminating; 2-oxobutanoate-forming) (EC 4.4.1.1), encoded by MetaCyc_GH95_692_MONOMER. KEGG R01001.
- H(+) + H2O + O-succinyl-L-homoserinate(1-) <=> 2 H(+) + NH4(+) + 2-oxobutanoate + succinate(2-) in the intracellular. O-Succinyl-L-homoserine succinate-lyase (deaminating; 2-oxobutanoate-forming) (EC 2.5.1.48, 4.2.99.9), encoded by Cpar_0673 or MetaCyc_GH95_693_MONOMER. KEGG R00999.
- H2O + L-cystathionine dizwitterion <=> homocysteine zwitterion + NH4(+) + pyruvate in the intracellular. L-cystathionine L-homocysteine-lyase (deaminating; pyruvate-forming) (EC 4.4.1.8), encoded by MetaCyc_GH95_693_MONOMER. KEGG R01286.
- H(+) + S-adenosyl-L-homocysteine + L-methionine zwitterion <=> homocysteine zwitterion + S-adenosyl-L-methionine in the intracellular. S-Adenosyl-L-methionine:L-homocysteine S-methyltransferase (EC 2.1.1.-, 2.1.1.10), encoded by Cpar_0346. KEGG R00650.
- H2O + ATP + L-methionine zwitterion <=> diphosphate(3-) + S-adenosyl-L-methionine + phosphate in the intracellular. ATP:L-methionine S-adenosyltransferase (EC 2.5.1.6), encoded by Cpar_0689 or Cpar_1534 or MetaCyc_GH95_710_MONOMER or MetaCyc_GH95_1577_MONOMER. KEGG R00177.
- homocysteine zwitterion + betaine <=> N,N-dimethylglycine zwitterion + L-methionine zwitterion in the intracellular. Trimethylaminoacetate:L-homosysteine S-methyltransferase (EC 2.1.1.5), encoded by Cpar_0346. KEGG R02821.
- homocysteine zwitterion + 5-methyltetrahydropteroyltri-L-glutamate(4-) <=> tetrahydropteroyltri-L-glutamate(4-) + L-methionine zwitterion in the intracellular. 5-Methyltetrahydropteroyltri-L-glutamate:L-homocysteine S-methyltransferase (EC 2.1.1.14), encoded by Cpar_0346. KEGG R04405.
- ATP + L-aspartate(1-) <=> 4-phosphonato-L-aspartic acid(2-) + ADP in the intracellular. ATP:L-aspartate 4-phosphotransferase (EC 2.7.2.4), encoded by Cpar_1907 or Cpar_2003 or MetaCyc_GH95_1960_MONOMER or MetaCyc_GH95_2056_MONOMER. KEGG R00480.
- S-methyl-5-thio-alpha-D-ribose 1-phosphate(2-) <=> S-methyl-5-thio-D-ribulose 1-phosphate(2-) in the intracellular. 5-Methylthio-5-deoxy-D-ribose-1-phosphate ketol-isomerase (EC 5.3.1.23), encoded by Cpar_1656 or MetaCyc_GH95_1698_MONOMER. KEGG R04420.